Fructose and mannose metabolism in Yarrowia lipolytica
Subsystem of Genome-scale model of Yarrowia lipolytica W29 (yhong075-sketch/iyali26_gem), a genome-scale metabolic model of Yarrowia lipolytica. It holds 12 reactions and 11 genes.

1. D-fructose 1-phosphate D-glyceraldehyde-3-phosphate-lyase, EC 4.1.2.13, 4.1.2.19
   D-fructose 1-phosphate <-> D-glyceraldehyde + dihydroxyacetone phosphate + 2 H+_p+1  (cytoplasm)
   Genes: COBRAProtein267 [YALI1E30886g]

2. fructose-2,6-bisphosphate 2-phosphatase, EC 3.1.3.46
   H2O + beta-D-fructose 2,6-bisphosphate + 2 H+_p+1 -> phosphate + D-fructose 6-phosphate  (cytoplasm)
   Genes: YALI1_E20885g [YALI1E20885g]

3. 6-phosphofructo-2-kinase, EC 2.7.1.105
   ATP + D-fructose 6-phosphate -> 2 H+_p+1 + ADP + beta-D-fructose 2,6-bisphosphate  (cytoplasm)
   Genes: YALI1_F35542g [YALI1F35542g] or YALI1_D26610g [YALI1D26610g]

4. mannose-6-phosphate isomerase, EC 5.3.1.8
   D-mannose 6-phosphate <-> D-fructose 6-phosphate + 2 H+_p+1  (cytoplasm)
   Genes: YALI1_B23834g [YALI1B23834g]

5. mannitol dehydrogenase, EC 1.1.1.138
   NADP(+)_C21H28N7O17P3 + D-mannitol <-> H+_p+1 + NADPH + D-fructose  (cytoplasm)
   Genes: COBRAProtein951 [YALI1B21134g]

6. hexokinase (D-fructose:ATP), EC 2.7.1.1, 2.7.1.4
   ATP + D-fructose -> 2 H+_p+1 + ADP + D-fructose 6-phosphate  (cytoplasm)
   Genes: COBRAProtein414 [YALI1B29133g]

7. D-sorbitol dehydrogenase (D-fructose producing), EC 1.1.1.14
   NAD + D-glucitol -> NADH + D-fructose  (cytoplasm)
   Genes: COBRAProtein140 [YALI1E15452g]

8. hexokinase (D-mannose:ATP), EC 2.7.1.1, 2.7.1.2, 2.7.1.4, 2.7.1.60, 2.7.1.55, 2.7.1.7
   ATP + D-mannose -> ADP + D-mannose 6-phosphate  (cytoplasm)
   Genes: COBRAProtein414 [YALI1B29133g]

9. phosphomannomutase, EC 5.4.2.8
   D-mannose 1-phosphate <-> D-mannose 6-phosphate  (cytoplasm)
   Genes: YALI1_D16290g [YALI1D16290g]

10. L-sorbitol dehydrogenase (L-sorbose-producing), EC 1.1.1.289
   NAD + L-glucitol -> NADH + L-sorbose  (cytoplasm)
   Genes: COBRAProtein140 [YALI1E15452g]

11. mannose-1-phosphate guanylyltransferase, EC 2.7.7.13
   GTP + D-mannose 1-phosphate -> 2 H+_p+1 + diphosphate + GDP-alpha-D-mannose  (cytoplasm)
   Genes: COBRAProtein485 [YALI1C08702g] or COBRAProtein486 [YALI1E18171g]

12. Dihydroxyacetone kinase, EC 2.7.1.29
   ATP + Dihydroxy-Acetone -> 2 H+_p+1 + ADP + dihydroxyacetone phosphate  (cytoplasm)